2. Energy metabolism in an organism or community that the file does not name (part 2 of 11)
Subsystem of Model Exported from COBRA Toolbox (lzh0321/dMORP-different-pH), a genome-scale metabolic model of an organism or community that the file does not name. It holds 1529 reactions and 554 genes.

139. D-Glucosamine 1-phosphate 1,6-phosphomutase (reversible) (R0085_REV)
   D-Glucosamine-phosphate [cytoplasm] + 1.69993 prot-A0A8B4BXZ7 [unknownCompartment3] → D-Glucosamine1-phosphate [cytoplasm]
   Genes: SAMN02745208_03036

140. D-Glucosamine 1-phosphate 1,6-phosphomutase (R0085)
   D-Glucosamine1-phosphate [cytoplasm] + 1.69993 prot-A0A8B4BXZ7 [unknownCompartment3] → D-Glucosamine-phosphate [cytoplasm]
   Genes: SAMN02745208_03036

141. beta-alanine:2-oxoglutarate aminotransferase (reversible) (R0127_REV)
   3-Oxopropanoate [cytoplasm] + L-Glutamate [cytoplasm] + 0.29002 prot-A0A8B4BRD9 [unknownCompartment3] → 2-Oxoglutarate [cytoplasm] + beta-Alanine [cytoplasm]
   Genes: SAMN02745208_00913

142. N2-Acetyl-L-ornithine:2-oxoglutarate aminotransferase (R0347)
   2-Oxoglutarate [cytoplasm] + N-Acetylornithine [cytoplasm] + 7.78136 prot-A0A8B4BPQ5 [unknownCompartment3] → 2-Acetamido-5-oxopentanoate [cytoplasm] + L-Glutamate [cytoplasm]
   Genes: SAMN02745208_00255

143. N2-Acetyl-L-ornithine:2-oxoglutarate aminotransferase (reversible) (R0347_REV)
   2-Acetamido-5-oxopentanoate [cytoplasm] + L-Glutamate [cytoplasm] + 7.78136 prot-A0A8B4BPQ5 [unknownCompartment3] → 2-Oxoglutarate [cytoplasm] + N-Acetylornithine [cytoplasm]
   Genes: SAMN02745208_00255

144. L-Glutamate:NADP+ oxidoreductase (transaminating) (reversible) (R0351_REV)
   2-Oxoglutarate [cytoplasm] + H+ [cytoplasm] + L-Glutamine [cytoplasm] + NADPH [cytoplasm] + 1.51689 prot-A0A8B4BTU3 [unknownCompartment3] + 0.480952 prot-A0A8B4BTZ1 [unknownCompartment3] → 2 L-Glutamate [cytoplasm] + NADP [cytoplasm]
   Genes: SAMN02745208_00672 and SAMN02745208_00674

145. Acetyl-CoA:L-glutamate N-acetyltransferase (R0342)
   Acetyl-CoA [cytoplasm] + L-Glutamate [cytoplasm] + 55.5568 prot-A0A8B4BQE6 [unknownCompartment3] → CoA [cytoplasm] + N-Acetyl-L-glutamate [cytoplasm]
   Genes: SAMN02745208_00257

146. N2-Acetyl-L-ornithine:L-glutamate N-acetyltransferase (reversible) (R0346_REV)
   N-Acetyl-L-glutamate [cytoplasm] + Ornithine [cytoplasm] + 0.23416 prot-A0A8B4BQE6 [unknownCompartment3] → L-Glutamate [cytoplasm] + N-Acetylornithine [cytoplasm]
   Genes: SAMN02745208_00257

147. N2-Acetyl-L-ornithine:L-glutamate N-acetyltransferase (R0346)
   L-Glutamate [cytoplasm] + N-Acetylornithine [cytoplasm] + 0.217102 prot-A0A8B4BQE6 [unknownCompartment3] → N-Acetyl-L-glutamate [cytoplasm] + Ornithine [cytoplasm]
   Genes: SAMN02745208_00257

148. ATP:N-acetyl-L-glutamate 5-phosphotransferase (R0348)
   ATP [cytoplasm] + N-Acetyl-L-glutamate [cytoplasm] + 0.0412726 prot-A0A8B4BSV3 [unknownCompartment3] → ADP [cytoplasm] + n-acetylglutamyl-phosphate [cytoplasm]
   Genes: SAMN02745208_00256

149. N-Acetyl-L-glutamate-5-semialdehyde:NADP+ 5-oxidoreductase (R0349)
   H+ [cytoplasm] + NADPH [cytoplasm] + n-acetylglutamyl-phosphate [cytoplasm] + 7.19008 prot-A0A8B4BS79 [unknownCompartment3] → 2-Acetamido-5-oxopentanoate [cytoplasm] + NADP [cytoplasm] + Phosphate [cytoplasm]
   Genes: SAMN02745208_00258

150. N-Acetyl-L-glutamate-5-semialdehyde:NADP+ 5-oxidoreductase (reversible) (R0349_REV)
   2-Acetamido-5-oxopentanoate [cytoplasm] + NADP [cytoplasm] + Phosphate [cytoplasm] + 2.92166 prot-A0A8B4BS79 [unknownCompartment3] → H+ [cytoplasm] + NADPH [cytoplasm] + n-acetylglutamyl-phosphate [cytoplasm]
   Genes: SAMN02745208_00258

151. Carbamoyl-phosphate:L-ornithine carbamoyltransferase (R0344)
   Carbamoylphosphate [cytoplasm] + Ornithine [cytoplasm] + 0.00284894 prot-A0A8B4BQI8 [unknownCompartment3] → Citrulline [cytoplasm] + Phosphate [cytoplasm]
   Genes: SAMN02745208_00252

152. Carbamoyl-phosphate:L-ornithine carbamoyltransferase (reversible) (R0344_REV)
   Citrulline [cytoplasm] + Phosphate [cytoplasm] + 1.22613 prot-A0A8B4BQI8 [unknownCompartment3] → Carbamoylphosphate [cytoplasm] + Ornithine [cytoplasm]
   Genes: SAMN02745208_00252

153. Carbamoyl-phosphate:L-aspartate carbamoyltransferase (R0300)
   Carbamoylphosphate [cytoplasm] + L-Aspartate [cytoplasm] + 0.0222502 prot-A0A8B4BU78 [unknownCompartment3] → N-Carbamoyl-L-aspartate [cytoplasm] + Phosphate [cytoplasm]
   Genes: SAMN02745208_01639

154. (S)-Dihydroorotate amidohydrolase (reversible) (R0313_REV)
   N-Carbamoyl-L-aspartate [cytoplasm] + 5.16375 prot-A0A8B4BVH6 [unknownCompartment3] → H2O [cytoplasm] + L-Dihydroorotate [cytoplasm]
   Genes: SAMN02745208_01638

155. (S)-Dihydroorotate:oxygen oxidoreductase (R0307_EXP_1)
   L-Dihydroorotate [cytoplasm] + NAD [cytoplasm] + 0.169494 prot-A0A8B4BU03 [unknownCompartment3] → H+ [cytoplasm] + NADH [cytoplasm] + Orotate [cytoplasm]
   Genes: SAMN02745208_01635

156. (S)-Dihydroorotate:oxygen oxidoreductase (reversible) (R0307_REV_EXP_1)
   H+ [cytoplasm] + NADH [cytoplasm] + Orotate [cytoplasm] + 0.296779 prot-A0A8B4BU03 [unknownCompartment3] → L-Dihydroorotate [cytoplasm] + NAD [cytoplasm]
   Genes: SAMN02745208_01635

157. (S)-Dihydroorotate:oxygen oxidoreductase (R0307_EXP_2)
   L-Dihydroorotate [cytoplasm] + NAD [cytoplasm] + 0.213457 prot-A0A8B4BW98 [unknownCompartment3] → H+ [cytoplasm] + NADH [cytoplasm] + Orotate [cytoplasm]
   Genes: SAMN02745208_01634

158. (S)-Dihydroorotate:oxygen oxidoreductase (reversible) (R0307_REV_EXP_2)
   H+ [cytoplasm] + NADH [cytoplasm] + Orotate [cytoplasm] + 0.373757 prot-A0A8B4BW98 [unknownCompartment3] → L-Dihydroorotate [cytoplasm] + NAD [cytoplasm]
   Genes: SAMN02745208_01634

159. (S)-Dihydroorotate amidohydrolase (R0313)
   H2O [cytoplasm] + L-Dihydroorotate [cytoplasm] + 2.97126 prot-A0A8B4BVH6 [unknownCompartment3] → N-Carbamoyl-L-aspartate [cytoplasm]
   Genes: SAMN02745208_01638

160. Orotidine-5-phosphate:pyrophosphate phosphoribosyltransferase (R0308)
   Orotate [cytoplasm] + PRPP [cytoplasm] + 0.5857 prot-A0A8B4BUA6 [unknownCompartment3] → Orotidylic-acid [cytoplasm] + PPi [cytoplasm]
   Genes: SAMN02745208_01632

161. Orotidine-5-phosphate carboxy-lyase (R0295)
   Orotidylic-acid [cytoplasm] + 0.0123553 prot-A0A8B4BXB5 [unknownCompartment3] → CO2 [cytoplasm] + UMP [cytoplasm]
   Genes: SAMN02745208_01633

162. Orotidine-5-phosphate:pyrophosphate phosphoribosyltransferase (reversible) (R0308_REV)
   Orotidylic-acid [cytoplasm] + PPi [cytoplasm] + 0.5857 prot-A0A8B4BUA6 [unknownCompartment3] → Orotate [cytoplasm] + PRPP [cytoplasm]
   Genes: SAMN02745208_01632

163. AMP:pyrophosphate phosphoribosyltransferase (R0238)
   Adenine [cytoplasm] + PRPP [cytoplasm] + 0.57461 prot-A0A8B4BT81 [unknownCompartment3] → AMP [cytoplasm] + PPi [cytoplasm]
   Genes: SAMN02745208_01261

164. IMP:pyrophosphate phosphoribosyltransferase (R0247)
   Hypoxanthine [cytoplasm] + PRPP [cytoplasm] + 0.249915 prot-A0A8B4BRZ3 [unknownCompartment3] → IMP [cytoplasm] + PPi [cytoplasm]
   Genes: SAMN02745208_01007

165. IMP 1,2-hydrolase (decyclizing) (R0245)
   H2O [cytoplasm] + IMP [cytoplasm] + 1.77642 prot-A0A8B4BSU8 [unknownCompartment3] → FAICAR [cytoplasm]
   Genes: SAMN02745208_01319

166. IMP 1,2-hydrolase (decyclizing) (reversible) (R0245_REV)
   FAICAR [cytoplasm] + 1.77642 prot-A0A8B4BSU8 [unknownCompartment3] → H2O [cytoplasm] + IMP [cytoplasm]
   Genes: SAMN02745208_01319

167. IMP:NAD+ oxidoreductase (R0246)
   H2O [cytoplasm] + IMP [cytoplasm] + NAD [cytoplasm] + 2.75498 prot-A0A8B4BWU3 [unknownCompartment3] → H+ [cytoplasm] + NADH [cytoplasm] + XMP [cytoplasm]
   Genes: SAMN02745208_02518

168. Xanthosine-5-phosphate:L-glutamine amido-ligase (AMP-forming) (R0364)
   ATP [cytoplasm] + H2O [cytoplasm] + L-Glutamine [cytoplasm] + XMP [cytoplasm] + 5.26967 prot-A0A8B4BZX6 [unknownCompartment3] → AMP [cytoplasm] + GMP [cytoplasm] + L-Glutamate [cytoplasm] + PPi [cytoplasm]
   Genes: SAMN02745208_02533

169. ATP:(d)GMP phosphotransferase (R0240)
   ATP [cytoplasm] + GMP [cytoplasm] + 0.00435074 prot-A0A8B4BVN9 [unknownCompartment3] → ADP [cytoplasm] + GDP [cytoplasm]
   Genes: SAMN02745208_02225

170. NADH:guanosine-5-phosphate oxidoreductase(deaminating) (R0248)
   GMP [cytoplasm] + H+ [cytoplasm] + NADPH [cytoplasm] + 36.0079 prot-A0A8B4BV33 [unknownCompartment3] → IMP [cytoplasm] + NADP [cytoplasm] + NH3 [cytoplasm]
   Genes: SAMN02745208_01171

171. IMP:L-aspartate ligase (GDP-forming) (R0249)
   GTP [cytoplasm] + IMP [cytoplasm] + L-Aspartate [cytoplasm] + 2.4 prot-A0A8B4BU99 [unknownCompartment3] → Adenylosuccinate [cytoplasm] + GDP [cytoplasm] + Phosphate [cytoplasm]
   Genes: SAMN02745208_01797

172. N6-(1,2-Dicarboxyethyl)AMP AMP-lyase (R0244)
   Adenylosuccinate [cytoplasm] + 7.93215 prot-A0A8B4BWC7 [unknownCompartment3] → AMP [cytoplasm] + Fumarate [cytoplasm]
   Genes: SAMN02745208_01327

173. N6-(1,2-Dicarboxyethyl)AMP AMP-lyase (reversible) (R0244_REV)
   AMP [cytoplasm] + Fumarate [cytoplasm] + 4.75929 prot-A0A8B4BWC7 [unknownCompartment3] → Adenylosuccinate [cytoplasm]
   Genes: SAMN02745208_01327

174. 1-(5-Phosphoribosyl)-5-amino-4-(N-succinocarboxamide)-imidazole (reversible) (R0278_REV)
   AICAR [cytoplasm] + Fumarate [cytoplasm] + 4.75929 prot-A0A8B4BWC7 [unknownCompartment3] → SAICAR [cytoplasm]
   Genes: SAMN02745208_01327

175. 1-(5-Phosphoribosyl)-5-amino-4-(N-succinocarboxamide)-imidazole (R0278)
   SAICAR [cytoplasm] + 1.84026 prot-A0A8B4BWC7 [unknownCompartment3] → AICAR [cytoplasm] + Fumarate [cytoplasm]
   Genes: SAMN02745208_01327

176. 10-Formyltetrahydrofolate:5-phosphoribosyl-5-amino-4- (R0279)
   10-Formyl-THF [cytoplasm] + AICAR [cytoplasm] + 0.877578 prot-A0A8B4BSU8 [unknownCompartment3] → FAICAR [cytoplasm] + Tetrahydrofolate [cytoplasm]
   Genes: SAMN02745208_01319

177. 10-Formyltetrahydrofolate:5-phosphoribosyl-5-amino-4- (reversible) (R0279_REV)
   FAICAR [cytoplasm] + Tetrahydrofolate [cytoplasm] + 0.893232 prot-A0A8B4BSU8 [unknownCompartment3] → 10-Formyl-THF [cytoplasm] + AICAR [cytoplasm]
   Genes: SAMN02745208_01319

178. 5,10-Methenyltetrahydrofolate 5-hydrolase(decyclizing) (reversible) (R0120_REV)
   10-Formyl-THF [cytoplasm] + H+ [cytoplasm] + 0.0631633 prot-A0A8B4BTY6 [unknownCompartment3] → 5-10-Methenyltetrahydrofolate [cytoplasm] + H2O [cytoplasm]
   Genes: SAMN02745208_01526

179. 5,10-methylenetetrahydrofolate:NADP+ oxidoreductase (reversible) (R0116_REV)
   5-10-Methenyltetrahydrofolate [cytoplasm] + NADPH [cytoplasm] + 0.0622345 prot-A0A8B4BTY6 [unknownCompartment3] → 5-10-Methylenetetrahydrofolate [cytoplasm] + NADP [cytoplasm]
   Genes: SAMN02745208_01526

180. 5,10-methylenetetrahydrofolate:NADP+ oxidoreductase (R0116)
   5-10-Methylenetetrahydrofolate [cytoplasm] + NADP [cytoplasm] + 0.0622345 prot-A0A8B4BTY6 [unknownCompartment3] → 5-10-Methenyltetrahydrofolate [cytoplasm] + NADPH [cytoplasm]
   Genes: SAMN02745208_01526

181. 5,10-Methenyltetrahydrofolate 5-hydrolase(decyclizing) (R0120)
   5-10-Methenyltetrahydrofolate [cytoplasm] + H2O [cytoplasm] + 0.0631633 prot-A0A8B4BTY6 [unknownCompartment3] → 10-Formyl-THF [cytoplasm] + H+ [cytoplasm]
   Genes: SAMN02745208_01526

182. 10-Formyltetrahydrofolate:5-phosphoribosylglycinamide (R0276)
   10-Formyl-THF [cytoplasm] + GAR [cytoplasm] + 0.150493 prot-A0A8B4BVH7 [unknownCompartment3] → N-Formyl-GAR [cytoplasm] + Tetrahydrofolate [cytoplasm]
   Genes: SAMN02745208_01320

183. 10-Formyltetrahydrofolate:5-phosphoribosylglycinamide (reversible) (R0276_REV)
   N-Formyl-GAR [cytoplasm] + Tetrahydrofolate [cytoplasm] + 0.150493 prot-A0A8B4BVH7 [unknownCompartment3] → 10-Formyl-THF [cytoplasm] + GAR [cytoplasm]
   Genes: SAMN02745208_01320

184. R04326 (R0711)
   5-10-Methenyltetrahydrofolate [cytoplasm] + GAR [cytoplasm] + H2O [cytoplasm] + 0.150493 prot-A0A8B4BVH7 [unknownCompartment3] → H+ [cytoplasm] + N-Formyl-GAR [cytoplasm] + Tetrahydrofolate [cytoplasm]
   Genes: SAMN02745208_01320

185. 5-Phosphoribosylformylglycinamide:L-glutamine amido-ligase (R0277)
   ATP [cytoplasm] + H2O [cytoplasm] + L-Glutamine [cytoplasm] + N-Formyl-GAR [cytoplasm] + 135.789 prot-A0A8B4BTE9 [unknownCompartment3] + 450.083 prot-A0A8B4BTF6 [unknownCompartment3] + 52.8722 prot-A0A8B4BTV5 [unknownCompartment3] → 5-Phosphoribosylformylglycinamidine [cytoplasm] + ADP [cytoplasm] + L-Glutamate [cytoplasm] + Phosphate [cytoplasm]
   Genes: SAMN02745208_01324 and SAMN02745208_01323 and SAMN02745208_01325

186. 2-(Formamido)-N1-(5-phosphoribosyl)acetamidine cyclo-ligase (R0275)
   5-Phosphoribosylformylglycinamidine [cytoplasm] + ATP [cytoplasm] + 2.54689 prot-A0A8B4BST2 [unknownCompartment3] → ADP [cytoplasm] + AIR [cytoplasm] + Phosphate [cytoplasm]
   Genes: SAMN02745208_01321

187. R0282
   AIR [cytoplasm] + ATP [cytoplasm] + CO2 [cytoplasm] + H2O [cytoplasm] + 2.01304 prot-A0A8B4BVH5 [unknownCompartment3] → 5-Carboxyamino-1-5-phospho-D-ribosyl-imidazole [cytoplasm] + ADP [cytoplasm] + Phosphate [cytoplasm]
   Genes: SAMN02745208_01328

188. R0282 (reversible) (R0282_REV)
   5-Carboxyamino-1-5-phospho-D-ribosyl-imidazole [cytoplasm] + ADP [cytoplasm] + Phosphate [cytoplasm] + 0.47833 prot-A0A8B4BVH5 [unknownCompartment3] → AIR [cytoplasm] + ATP [cytoplasm] + CO2 [cytoplasm] + H2O [cytoplasm]
   Genes: SAMN02745208_01328

189. 5-carboxyamino-1-(5-phospho-D-ribosyl)imidazole carboxymutase (R0283)
   5-Carboxyamino-1-5-phospho-D-ribosyl-imidazole [cytoplasm] + 0.313141 prot-A0A8B4BSV9 [unknownCompartment3] → 5-Phosphoribosyl-4-carboxy-5-aminoimidazole [cytoplasm]
   Genes: SAMN02745208_01329

190. 1-(5-Phosphoribosyl)-5-amino-4-carboxyimidazole:L-aspartate ligase (R0280)
   5-Phosphoribosyl-4-carboxy-5-aminoimidazole [cytoplasm] + ATP [cytoplasm] + L-Aspartate [cytoplasm] + 3.41951 prot-A0A8B4BTD4 [unknownCompartment3] → ADP [cytoplasm] + Phosphate [cytoplasm] + SAICAR [cytoplasm]
   Genes: SAMN02745208_01326

191. 5-carboxyamino-1-(5-phospho-D-ribosyl)imidazole carboxymutase (reversible) (R0283_REV)
   5-Phosphoribosyl-4-carboxy-5-aminoimidazole [cytoplasm] + 0.313141 prot-A0A8B4BSV9 [unknownCompartment3] → 5-Carboxyamino-1-5-phospho-D-ribosyl-imidazole [cytoplasm]
   Genes: SAMN02745208_01329

192. L-Glutamate:NADP+ oxidoreductase (transaminating) (R0351)
   2 L-Glutamate [cytoplasm] + NADP [cytoplasm] + 1.11504 prot-A0A8B4BTU3 [unknownCompartment3] + 0.35354 prot-A0A8B4BTZ1 [unknownCompartment3] → 2-Oxoglutarate [cytoplasm] + H+ [cytoplasm] + L-Glutamine [cytoplasm] + NADPH [cytoplasm]
   Genes: SAMN02745208_00672 and SAMN02745208_00674

193. L-Glutamate:NAD+ oxidoreductase (deaminating) (R0352)
   2-Oxoglutarate [cytoplasm] + H+ [cytoplasm] + NADH [cytoplasm] + NH3 [cytoplasm] + 0.0379094 prot-A0A8B4BQS0 [unknownCompartment3] → H2O [cytoplasm] + L-Glutamate [cytoplasm] + NAD [cytoplasm]
   Genes: SAMN02745208_00356

194. L-Glutamate:ammonia ligase (ADP-forming) (R0353)
   ATP [cytoplasm] + L-Glutamate [cytoplasm] + NH3 [cytoplasm] + 0.267041 prot-A0A8B4BR40 [unknownCompartment3] → ADP [cytoplasm] + L-Glutamine [cytoplasm] + Phosphate [cytoplasm]
   Genes: SAMN02745208_00279

195. UTP:ammonia ligase(ADP-forming) (R0292)
   ATP [cytoplasm] + H2O [cytoplasm] + L-Glutamine [cytoplasm] + UTP [cytoplasm] + 1.18508 prot-A0A8B4BUX4 [unknownCompartment3] → ADP [cytoplasm] + CTP [cytoplasm] + L-Glutamate [cytoplasm] + Phosphate [cytoplasm]
   Genes: SAMN02745208_01851

196. CTP:sn-glycerol-3-phosphate cytidylyltransferase (R0221_EXP_1)
   CTP [cytoplasm] + Glycerol-3-phosphate [cytoplasm] + 0.0841903 prot-A0A8B4BW63 [unknownCompartment3] → CDPglycerol [cytoplasm] + PPi [cytoplasm]
   Genes: SAMN02745208_02448

197. CTP:sn-glycerol-3-phosphate cytidylyltransferase (reversible) (R0221_REV_EXP_1)
   CDPglycerol [cytoplasm] + PPi [cytoplasm] + 1.58278 prot-A0A8B4BW63 [unknownCompartment3] → CTP [cytoplasm] + Glycerol-3-phosphate [cytoplasm]
   Genes: SAMN02745208_02448

198. CTP:sn-glycerol-3-phosphate cytidylyltransferase (R0221_EXP_2)
   CTP [cytoplasm] + Glycerol-3-phosphate [cytoplasm] + 0.323109 prot-A0A8B4BR01 [unknownCompartment3] → CDPglycerol [cytoplasm] + PPi [cytoplasm]
   Genes: SAMN02745208_00574

199. CTP:sn-glycerol-3-phosphate cytidylyltransferase (reversible) (R0221_REV_EXP_2)
   CDPglycerol [cytoplasm] + PPi [cytoplasm] + 6.07444 prot-A0A8B4BR01 [unknownCompartment3] → CTP [cytoplasm] + Glycerol-3-phosphate [cytoplasm]
   Genes: SAMN02745208_00574

200. CTP:phosphatidate cytidyltransferase (R0225)
   CTP [cytoplasm] + Phosphatidate [cytoplasm] + 0.932611 prot-A0A8B4BQI7 [unknownCompartment3] → CDP-diacylglycerol [cytoplasm] + PPi [cytoplasm]
   Genes: SAMN02745208_00098

201. CDP-diacylglycerol:L-serine 3-phosphatidyltransferase (R0226)
   CDP-diacylglycerol [cytoplasm] + L-Serine [cytoplasm] + 0.204157 prot-A0A8B4BU97 [unknownCompartment3] → CMP [cytoplasm] + Phosphatidylserine [cytoplasm]
   Genes: SAMN02745208_00800

202. CDP-diacylglycerol:sn-glycerol-3-phosphate 3-phosphatidyltransferase (R0227)
   CDP-diacylglycerol [cytoplasm] + Glycerol-3-phosphate [cytoplasm] + 82.9293 prot-A0A8B4BSP6 [unknownCompartment3] → CMP [cytoplasm] + Phosphatidylglycerophosphate [cytoplasm]
   Genes: SAMN02745208_00060

203. Phosphatidylglycerophosphate phosphohydrolase (R0228)
   H2O [cytoplasm] + Phosphatidylglycerophosphate [cytoplasm] + 0.21397 prot-A0A8B4BV99 [unknownCompartment3] → Phosphate [cytoplasm] + Phosphatidylglycerol [cytoplasm]
   Genes: SAMN02745208_01997

204. Phosphatidylglycerol:membrane-derived-oligosaccharide-D-glucose glycerophosphotransferase (reversible) (R0218_REV)
   Diglucosyldiacylglycerol [cytoplasm] + Phosphatidylglycerol [cytoplasm] + 0.435243 prot-A0A8B4BXS5 [unknownCompartment3] → 1-2-Diacyl-sn-glycerol [cytoplasm] + Glycerophosphoglycoglycerolipid [cytoplasm]
   Genes: SAMN02745208_02947

205. ATP:1,2-diacylglycerol 3-phosphotransferase (R0215)
   1-2-Diacyl-sn-glycerol [cytoplasm] + ATP [cytoplasm] + 0.403647 prot-A0A8B4BVF8 [unknownCompartment3] → ADP [cytoplasm] + Phosphatidate [cytoplasm]
   Genes: SAMN02745208_01298

206. ATP:1,2-diacylglycerol 3-phosphotransferase (reversible) (R0215_REV)
   ADP [cytoplasm] + Phosphatidate [cytoplasm] + 0.403647 prot-A0A8B4BVF8 [unknownCompartment3] → 1-2-Diacyl-sn-glycerol [cytoplasm] + ATP [cytoplasm]
   Genes: SAMN02745208_01298

207. UDP-alpha-D-glucose:1,2-diacyl-sn-glycerol 3-beta-D-glucosyltransferase (R0216)
   1-2-Diacyl-sn-glycerol [cytoplasm] + UDP-glucose [cytoplasm] + 11.6143 prot-A0A8B4BZ52 [unknownCompartment3] → Monoglucosyldiacylglycerol [cytoplasm] + UDP [cytoplasm]
   Genes: SAMN02745208_02751

208. UDP-alpha-D-glucose:1,2-diacyl-3-O-(beta-D-glucopyranosyl)-sn-glycerol 6-glucosyltransferase (R0217)
   Monoglucosyldiacylglycerol [cytoplasm] + UDP-glucose [cytoplasm] + 11.6143 prot-A0A8B4BZ52 [unknownCompartment3] → Diglucosyldiacylglycerol [cytoplasm] + UDP [cytoplasm]
   Genes: SAMN02745208_02751

209. Phosphatidylglycerol:membrane-derived-oligosaccharide-D-glucose glycerophosphotransferase (R0218)
   1-2-Diacyl-sn-glycerol [cytoplasm] + Glycerophosphoglycoglycerolipid [cytoplasm] + 0.435243 prot-A0A8B4BXS5 [unknownCompartment3] → Diglucosyldiacylglycerol [cytoplasm] + Phosphatidylglycerol [cytoplasm]
   Genes: SAMN02745208_02947

210. R0233 (R0233_EXP_1)
   2 Phosphatidylglycerol [cytoplasm] + 0.265234 prot-A0A8B4BUW2 [unknownCompartment3] → Cardiolipin [cytoplasm] + Glycerol [cytoplasm]
   Genes: SAMN02745208_01841

211. ATP:glycerol 3-phosphotransferase (R0211)
   ATP [cytoplasm] + Glycerol [cytoplasm] + 0.00311916 prot-A0A8B4C0S0 [unknownCompartment3] → ADP [cytoplasm] + Glycerol-3-phosphate [cytoplasm]
   Genes: SAMN02745208_02853

212. sn-Glycerol-3-phosphate:NAD+ 2-oxidoreductase (reversible) (R0219_REV)
   Glycerol-3-phosphate [cytoplasm] + NAD [cytoplasm] + 0.459936 prot-A0A8B4BR60 [unknownCompartment3] → Glycerone-phosphate [cytoplasm] + H+ [cytoplasm] + NADH [cytoplasm]
   Genes: SAMN02745208_00345

213. L-Rhamnulose-1-phosphate lactaldehyde-lyase (reversible) (R0060_REV)
   Glycerone-phosphate [cytoplasm] + L-Lactaldehyde [cytoplasm] + 0.0540905 prot-A0A8B4BVG8 [unknownCompartment3] → L-Rhamnulose-1-phosphate [cytoplasm]
   Genes: SAMN02745208_01628

214. L-Rhamnulose-1-phosphate lactaldehyde-lyase (R0060)
   L-Rhamnulose-1-phosphate [cytoplasm] + 0.0540905 prot-A0A8B4BVG8 [unknownCompartment3] → Glycerone-phosphate [cytoplasm] + L-Lactaldehyde [cytoplasm]
   Genes: SAMN02745208_01628

215. D-Fructose 1-phosphate D-glyceraldehyde-3-phosphate-lyase (reversible) (R0062_REV_EXP_1)
   D-Glyceraldehyde [cytoplasm] + Glycerone-phosphate [cytoplasm] + 0.142705 prot-A0A8B4BY51 [unknownCompartment3] → D-fructose-1-phosphate [cytoplasm]
   Genes: SAMN02745208_02362

216. ATP:D-fructose-1-phosphate 6-phosphotransferase (R0059)
   ATP [cytoplasm] + D-fructose-1-phosphate [cytoplasm] + 456.458 prot-A0A8B4BUC9 [unknownCompartment3] → ADP [cytoplasm] + D-Fructose1-6-bisphosphate [cytoplasm]
   Genes: SAMN02745208_01507

217. D-Fructose 1-phosphate D-glyceraldehyde-3-phosphate-lyase (R0062_EXP_1)
   D-fructose-1-phosphate [cytoplasm] + 0.142705 prot-A0A8B4BY51 [unknownCompartment3] → D-Glyceraldehyde [cytoplasm] + Glycerone-phosphate [cytoplasm]
   Genes: SAMN02745208_02362

218. D-Fructose 1-phosphate D-glyceraldehyde-3-phosphate-lyase (reversible) (R0062_REV_EXP_2)
   D-Glyceraldehyde [cytoplasm] + Glycerone-phosphate [cytoplasm] + 0.131486 prot-A0A8B4BYP2 [unknownCompartment3] → D-fructose-1-phosphate [cytoplasm]
   Genes: SAMN02745208_02692

219. D-Fructose 1-phosphate D-glyceraldehyde-3-phosphate-lyase (R0062_EXP_2)
   D-fructose-1-phosphate [cytoplasm] + 0.131486 prot-A0A8B4BYP2 [unknownCompartment3] → D-Glyceraldehyde [cytoplasm] + Glycerone-phosphate [cytoplasm]
   Genes: SAMN02745208_02692

220. D-Glyceraldehyde:NAD+ oxidoreductase (R0214)
   D-Glyceraldehyde [cytoplasm] + H2O [cytoplasm] + NAD [cytoplasm] + 0.0608854 prot-A0A8B4BWS1 [unknownCompartment3] → Glycerate [cytoplasm] + H+ [cytoplasm] + NADH [cytoplasm]
   Genes: SAMN02745208_02379

221. tartronate semialdehyde reductase (R0665)
   Glycerate [cytoplasm] + NAD [cytoplasm] + 0.162573 prot-A0A8B4BR10 [unknownCompartment3] → 2-Hydroxy-3-oxopropanoate [cytoplasm] + H+ [cytoplasm] + NADH [cytoplasm]
   Genes: SAMN02745208_00447

222. tartronate semialdehyde reductase (reversible) (R0665_REV)
   2-Hydroxy-3-oxopropanoate [cytoplasm] + H+ [cytoplasm] + NADH [cytoplasm] + 0.335015 prot-A0A8B4BR10 [unknownCompartment3] → Glycerate [cytoplasm] + NAD [cytoplasm]
   Genes: SAMN02745208_00447

223. glycerate 2-kinase (R0764)
   ATP [cytoplasm] + Glycerate [cytoplasm] + 0.396105 prot-A0A8B4BXH3 [unknownCompartment3] → 2-Phospho-D-glycerate [cytoplasm] + ADP [cytoplasm]
   Genes: SAMN02745208_02820

224. 2-Phospho-D-glycerate hydro-lyase (R0003)
   2-Phospho-D-glycerate [cytoplasm] + 0.159328 prot-A0A8B4BWG0 [unknownCompartment3] → H2O [cytoplasm] + Phosphoenolpyruvate [cytoplasm]
   Genes: SAMN02745208_02562

225. ATP:pyruvate O2-phosphotransferase (R0001)
   ADP [cytoplasm] + Phosphoenolpyruvate [cytoplasm] + 0.00543574 prot-A0A8B4BQC4 [unknownCompartment3] → ATP [cytoplasm] + Pyruvate [cytoplasm]
   Genes: SAMN02745208_00147

226. pyruvate:thiamin diphosphate acetaldehydetransferase (R0093_EXP_1)
   Pyruvate [cytoplasm] + TPP [cytoplasm] + 0.0205498 prot-A0A8B4BU27 [unknownCompartment3] + 0.0208768 prot-A0A8B4BX40 [unknownCompartment3] → 2-Hydroxyethyl-ThPP [cytoplasm] + CO2 [cytoplasm]
   Genes: SAMN02745208_01570 and SAMN02745208_01571

227. 2-(alpha-Hydroxyethyl)thiamine diphosphate:lipoamide (R0022_EXP_2)
   2-Hydroxyethyl-ThPP [cytoplasm] + Lipoamide [cytoplasm] + 0.0235848 prot-A0A8B4BT43 [unknownCompartment3] + 0.0203561 prot-A0A8B4BTQ4 [unknownCompartment3] → S-Acetyldihydrolipoamide [cytoplasm] + TPP [cytoplasm]
   Genes: SAMN02745208_00428 and SAMN02745208_00429

228. acetyl-CoA:enzyme N6-(dihydrolipoyl)lysine S-acetyltransferase (R0020_EXP_2)
   CoA [cytoplasm] + S-Acetyldihydrolipoamide [cytoplasm] + 4.96296 prot-A0A8B4BW41 [unknownCompartment3] → Acetyl-CoA [cytoplasm] + Dihydrolipoamide [cytoplasm]
   Genes: SAMN02745208_01572

229. R0147
   ATP [cytoplasm] + Acetyl-CoA [cytoplasm] + CO2 [cytoplasm] + H2O [cytoplasm] + 0.33565 prot-A0A8B4BQA5 [unknownCompartment3] + 0.299686 prot-A0A8B4BT01 [unknownCompartment3] + 0.164212 prot-A0A8B4BVZ7 [unknownCompartment3] + 0.456506 prot-A0A8B4BWZ9 [unknownCompartment3] → ADP [cytoplasm] + Malonyl-CoA [cytoplasm] + Phosphate [cytoplasm]
   Genes: SAMN02745208_01529 and SAMN02745208_01530 and SAMN02745208_00149 and SAMN02745208_00150

230. Malonyl-CoA:[acyl-carrier-protein] S-malonyltransferase (R0148)
   ACP [cytoplasm] + Malonyl-CoA [cytoplasm] + 0.0903611 prot-A0A8B4BWV4 [unknownCompartment3] → CoA [cytoplasm] + Malonyl-ACP [cytoplasm]
   Genes: SAMN02745208_01889

231. Malonyl-CoA:[acyl-carrier-protein] S-malonyltransferase (reversible) (R0148_REV)
   CoA [cytoplasm] + Malonyl-ACP [cytoplasm] + 0.00571906 prot-A0A8B4BWV4 [unknownCompartment3] → ACP [cytoplasm] + Malonyl-CoA [cytoplasm]
   Genes: SAMN02745208_01889

232. acetyl-CoA:ACP transacylase (R0660)
   ACP [cytoplasm] + Acetyl-CoA [cytoplasm] + 4.96667 prot-A0A8B4BWV6 [unknownCompartment3] → Acetyl-ACP [cytoplasm] + CoA [cytoplasm]
   Genes: SAMN02745208_02725

233. Acyl-[acyl-carrier-protein]:malonyl-[acyl-carrier-protein] C-acyltransferase (decarboxylating) (R0149_EXP_1)
   Acetyl-ACP [cytoplasm] + Malonyl-ACP [cytoplasm] + 417.529 prot-A0A8B4BZY5 [unknownCompartment3] → ACP [cytoplasm] + Acetoacetyl-ACP [cytoplasm] + CO2 [cytoplasm]
   Genes: SAMN02745208_03068

234. [acp] S-malonyltransferase;malonyl CoA-acyl carrier protein transacylase;malonyl CoA-acyl carrier protein transacylase, mitochondrial;[acyl-carrier protein] S-malonyltransferase;malonyl-CoA:ACP transacylase;[acyl-carrier-protein] S-malonyltransferase (R0661)
   ACP [cytoplasm] + Malonyl-CoA [cytoplasm] + 0.0903611 prot-A0A8B4BWV4 [unknownCompartment3] → CoA [cytoplasm] + Malonyl-ACP [cytoplasm]
   Genes: SAMN02745208_01889

235. Acyl-[acyl-carrier-protein]:malonyl-[acyl-carrier-protein] C-acyltransferase (decarboxylating) (R0149_EXP_2)
   Acetyl-ACP [cytoplasm] + Malonyl-ACP [cytoplasm] + 420.249 prot-A0A8B4BXH0 [unknownCompartment3] → ACP [cytoplasm] + Acetoacetyl-ACP [cytoplasm] + CO2 [cytoplasm]
   Genes: SAMN02745208_02726

236. hexanoyl-[acyl-carrier protein]:malonyl-[acyl-carrier-protein] C-acyltransferase (decarboxylating) (reversible) (R0724_REV_EXP_1)
   3-Oxooctanoyl-ACP [cytoplasm] + ACP [cytoplasm] + CO2 [cytoplasm] + 0.0219752 prot-A0A8B4BZY5 [unknownCompartment3] → Hexanoyl-ACP [cytoplasm] + Malonyl-ACP [cytoplasm]
   Genes: SAMN02745208_03068

237. hexanoyl-[acp]:NAD+ trans-2-oxidoreductase (R0166)
   Hexanoyl-ACP [cytoplasm] + NAD [cytoplasm] + 0.0604924 prot-A0A8B4BSM3 [unknownCompartment3] → H+ [cytoplasm] + NADH [cytoplasm] + trans-Hex-2-enoyl-ACP [cytoplasm]
   Genes: SAMN02745208_00847

238. hexanoyl-[acp]:NAD+ trans-2-oxidoreductase (reversible) (R0166_REV)
   H+ [cytoplasm] + NADH [cytoplasm] + trans-Hex-2-enoyl-ACP [cytoplasm] + 0.0604924 prot-A0A8B4BSM3 [unknownCompartment3] → Hexanoyl-ACP [cytoplasm] + NAD [cytoplasm]
   Genes: SAMN02745208_00847

239. hexanoyl-[acyl-carrier protein]:malonyl-[acyl-carrier-protein] C-acyltransferase (decarboxylating) (R0167_EXP_1)
   Hexanoyl-ACP [cytoplasm] + Malonyl-ACP [cytoplasm] + 417.529 prot-A0A8B4BZY5 [unknownCompartment3] → 3-Oxooctanoyl-ACP [cytoplasm] + ACP [cytoplasm] + CO2 [cytoplasm]
   Genes: SAMN02745208_03068

240. (3R)-3-Hydroxyoctanoyl-[acyl-carrier-protein]:NADP+ oxidoreductase (R0155_EXP_1)
   3-Oxooctanoyl-ACP [cytoplasm] + H+ [cytoplasm] + NADPH [cytoplasm] + 0.0210924 prot-A0A8B4BUJ7 [unknownCompartment3] → (3R)-3-Hydroxyoctanoyl-ACP [cytoplasm] + NADP [cytoplasm]
   Genes: SAMN02745208_01890

241. (3R)-3-Hydroxyoctanoyl-[acyl-carrier-protein]:NADP+ oxidoreductase (reversible) (R0155_REV_EXP_1)
   (3R)-3-Hydroxyoctanoyl-ACP [cytoplasm] + NADP [cytoplasm] + 0.0210924 prot-A0A8B4BUJ7 [unknownCompartment3] → 3-Oxooctanoyl-ACP [cytoplasm] + H+ [cytoplasm] + NADPH [cytoplasm]
   Genes: SAMN02745208_01890

242. (3R)-3-Hydroxyoctanoyl-[acyl-carrier-protein]:NADP+ oxidoreductase (R0155_EXP_2)
   3-Oxooctanoyl-ACP [cytoplasm] + H+ [cytoplasm] + NADPH [cytoplasm] + 0.0206927 prot-A0A8B4BQ30 [unknownCompartment3] → (3R)-3-Hydroxyoctanoyl-ACP [cytoplasm] + NADP [cytoplasm]
   Genes: SAMN02745208_00064

243. (3R)-3-Hydroxyoctanoyl-[acyl-carrier-protein]:NADP+ oxidoreductase (reversible) (R0155_REV_EXP_2)
   (3R)-3-Hydroxyoctanoyl-ACP [cytoplasm] + NADP [cytoplasm] + 0.0206927 prot-A0A8B4BQ30 [unknownCompartment3] → 3-Oxooctanoyl-ACP [cytoplasm] + H+ [cytoplasm] + NADPH [cytoplasm]
   Genes: SAMN02745208_00064

244. (3R)-3-Hydroxyoctanoyl-[acyl-carrier-protein]:NADP+ oxidoreductase (R0155_EXP_3)
   3-Oxooctanoyl-ACP [cytoplasm] + H+ [cytoplasm] + NADPH [cytoplasm] + 0.0218491 prot-A0A8B4BW44 [unknownCompartment3] → (3R)-3-Hydroxyoctanoyl-ACP [cytoplasm] + NADP [cytoplasm]
   Genes: SAMN02745208_02251

245. (3R)-3-Hydroxyoctanoyl-[acyl-carrier-protein]:NADP+ oxidoreductase (reversible) (R0155_REV_EXP_3)
   (3R)-3-Hydroxyoctanoyl-ACP [cytoplasm] + NADP [cytoplasm] + 0.0218491 prot-A0A8B4BW44 [unknownCompartment3] → 3-Oxooctanoyl-ACP [cytoplasm] + H+ [cytoplasm] + NADPH [cytoplasm]
   Genes: SAMN02745208_02251

246. (3R)-3-Hydroxyoctanoyl-[acyl-carrier-protein]:NADP+ oxidoreductase (R0155_EXP_4)
   3-Oxooctanoyl-ACP [cytoplasm] + H+ [cytoplasm] + NADPH [cytoplasm] + 0.0221634 prot-A0A8B4C137 [unknownCompartment3] → (3R)-3-Hydroxyoctanoyl-ACP [cytoplasm] + NADP [cytoplasm]
   Genes: SAMN02745208_02970

247. (3R)-3-Hydroxyoctanoyl-[acyl-carrier-protein]:NADP+ oxidoreductase (reversible) (R0155_REV_EXP_4)
   (3R)-3-Hydroxyoctanoyl-ACP [cytoplasm] + NADP [cytoplasm] + 0.0221634 prot-A0A8B4C137 [unknownCompartment3] → 3-Oxooctanoyl-ACP [cytoplasm] + H+ [cytoplasm] + NADPH [cytoplasm]
   Genes: SAMN02745208_02970

248. (3R)-3-Hydroxyoctanoyl-[acyl-carrier-protein]:NADP+ oxidoreductase (R0155_EXP_5)
   3-Oxooctanoyl-ACP [cytoplasm] + H+ [cytoplasm] + NADPH [cytoplasm] + 0.0226622 prot-A0A8B4BTS2 [unknownCompartment3] → (3R)-3-Hydroxyoctanoyl-ACP [cytoplasm] + NADP [cytoplasm]
   Genes: SAMN02745208_00448

249. (3R)-3-Hydroxyoctanoyl-[acyl-carrier-protein]:NADP+ oxidoreductase (reversible) (R0155_REV_EXP_5)
   (3R)-3-Hydroxyoctanoyl-ACP [cytoplasm] + NADP [cytoplasm] + 0.0226622 prot-A0A8B4BTS2 [unknownCompartment3] → 3-Oxooctanoyl-ACP [cytoplasm] + H+ [cytoplasm] + NADPH [cytoplasm]
   Genes: SAMN02745208_00448

250. (R)-3-hydroxyoctanoyl-[acp] reductase;(R)-3-hydroxyoctanoyl-[acyl-carrier-protein]:NADP+ oxidoreductase;3-oxooctanoyl-[acyl-carrier protein] reductase (R0716)
   3-Oxooctanoyl-ACP [cytoplasm] + H+ [cytoplasm] + NADPH [cytoplasm] + 0.0210924 prot-A0A8B4BUJ7 [unknownCompartment3] → (3R)-3-Hydroxyoctanoyl-ACP [cytoplasm] + NADP [cytoplasm]
   Genes: SAMN02745208_01890

251. (3R)-3-Hydroxybutanoyl-[acyl-carrier-protein] hydro-lyase; (3R)-3-Hydroxyoctanoyl-[acyl-carrier-protein] hydro-lyase (R0156)
   (3R)-3-Hydroxyoctanoyl-ACP [cytoplasm] + 0.0897635 prot-A0A8B4BUY0 [unknownCompartment3] → H2O [cytoplasm] + trans-Oct-2-enoyl-ACP [cytoplasm]
   Genes: SAMN02745208_02022

252. octanoyl-[acp]:NAD+ trans-2-oxidoreductase (reversible) (R0168_REV)
   H+ [cytoplasm] + NADH [cytoplasm] + trans-Oct-2-enoyl-ACP [cytoplasm] + 0.0604924 prot-A0A8B4BSM3 [unknownCompartment3] → NAD [cytoplasm] + Octanoyl-ACP [cytoplasm]
   Genes: SAMN02745208_00847

253. octanoyl-[acp]:NAD+ trans-2-oxidoreductase (R0168)
   NAD [cytoplasm] + Octanoyl-ACP [cytoplasm] + 0.0604924 prot-A0A8B4BSM3 [unknownCompartment3] → H+ [cytoplasm] + NADH [cytoplasm] + trans-Oct-2-enoyl-ACP [cytoplasm]
   Genes: SAMN02745208_00847

254. Octanoyl-[acyl-carrier protein]:malonyl-[acyl-carrier-protein] C-acyltransferase (decarboxylating) (R0169_EXP_1)
   Malonyl-ACP [cytoplasm] + Octanoyl-ACP [cytoplasm] + 41.7529 prot-A0A8B4BZY5 [unknownCompartment3] → 3-Oxodecanoyl-ACP [cytoplasm] + ACP [cytoplasm] + CO2 [cytoplasm]
   Genes: SAMN02745208_03068

255. (3R)-3-Hydroxydecanoyl-[acyl-carrier-protein]:NADP+ oxidoreductase (reversible) (R0153_REV_EXP_1)
   3-Oxodecanoyl-ACP [cytoplasm] + H+ [cytoplasm] + NADPH [cytoplasm] + 0.0210924 prot-A0A8B4BUJ7 [unknownCompartment3] → (3R)-3-Hydroxydecanoyl-ACP [cytoplasm] + NADP [cytoplasm]
   Genes: SAMN02745208_01890

256. (3R)-3-Hydroxydecanoyl-[acyl-carrier-protein]:NADP+ oxidoreductase (R0153_EXP_1)
   (3R)-3-Hydroxydecanoyl-ACP [cytoplasm] + NADP [cytoplasm] + 0.0210924 prot-A0A8B4BUJ7 [unknownCompartment3] → 3-Oxodecanoyl-ACP [cytoplasm] + H+ [cytoplasm] + NADPH [cytoplasm]
   Genes: SAMN02745208_01890

257. (3R)-3-Hydroxydecanoyl-[acyl-carrier-protein]:NADP+ oxidoreductase (reversible) (R0153_REV_EXP_2)
   3-Oxodecanoyl-ACP [cytoplasm] + H+ [cytoplasm] + NADPH [cytoplasm] + 0.0206927 prot-A0A8B4BQ30 [unknownCompartment3] → (3R)-3-Hydroxydecanoyl-ACP [cytoplasm] + NADP [cytoplasm]
   Genes: SAMN02745208_00064

258. (3R)-3-Hydroxydecanoyl-[acyl-carrier-protein]:NADP+ oxidoreductase (R0153_EXP_2)
   (3R)-3-Hydroxydecanoyl-ACP [cytoplasm] + NADP [cytoplasm] + 0.0206927 prot-A0A8B4BQ30 [unknownCompartment3] → 3-Oxodecanoyl-ACP [cytoplasm] + H+ [cytoplasm] + NADPH [cytoplasm]
   Genes: SAMN02745208_00064

259. (3R)-3-Hydroxydecanoyl-[acyl-carrier-protein]:NADP+ oxidoreductase (reversible) (R0153_REV_EXP_3)
   3-Oxodecanoyl-ACP [cytoplasm] + H+ [cytoplasm] + NADPH [cytoplasm] + 0.0218491 prot-A0A8B4BW44 [unknownCompartment3] → (3R)-3-Hydroxydecanoyl-ACP [cytoplasm] + NADP [cytoplasm]
   Genes: SAMN02745208_02251

260. (3R)-3-Hydroxydecanoyl-[acyl-carrier-protein]:NADP+ oxidoreductase (R0153_EXP_3)
   (3R)-3-Hydroxydecanoyl-ACP [cytoplasm] + NADP [cytoplasm] + 0.0218491 prot-A0A8B4BW44 [unknownCompartment3] → 3-Oxodecanoyl-ACP [cytoplasm] + H+ [cytoplasm] + NADPH [cytoplasm]
   Genes: SAMN02745208_02251

261. (3R)-3-Hydroxydecanoyl-[acyl-carrier-protein]:NADP+ oxidoreductase (reversible) (R0153_REV_EXP_4)
   3-Oxodecanoyl-ACP [cytoplasm] + H+ [cytoplasm] + NADPH [cytoplasm] + 0.0221634 prot-A0A8B4C137 [unknownCompartment3] → (3R)-3-Hydroxydecanoyl-ACP [cytoplasm] + NADP [cytoplasm]
   Genes: SAMN02745208_02970

262. (3R)-3-Hydroxydecanoyl-[acyl-carrier-protein]:NADP+ oxidoreductase (R0153_EXP_4)
   (3R)-3-Hydroxydecanoyl-ACP [cytoplasm] + NADP [cytoplasm] + 0.0221634 prot-A0A8B4C137 [unknownCompartment3] → 3-Oxodecanoyl-ACP [cytoplasm] + H+ [cytoplasm] + NADPH [cytoplasm]
   Genes: SAMN02745208_02970

263. (3R)-3-Hydroxydecanoyl-[acyl-carrier-protein]:NADP+ oxidoreductase (reversible) (R0153_REV_EXP_5)
   3-Oxodecanoyl-ACP [cytoplasm] + H+ [cytoplasm] + NADPH [cytoplasm] + 0.0226622 prot-A0A8B4BTS2 [unknownCompartment3] → (3R)-3-Hydroxydecanoyl-ACP [cytoplasm] + NADP [cytoplasm]
   Genes: SAMN02745208_00448

264. (3R)-3-Hydroxydecanoyl-[acyl-carrier-protein]:NADP+ oxidoreductase (R0153_EXP_5)
   (3R)-3-Hydroxydecanoyl-ACP [cytoplasm] + NADP [cytoplasm] + 0.0226622 prot-A0A8B4BTS2 [unknownCompartment3] → 3-Oxodecanoyl-ACP [cytoplasm] + H+ [cytoplasm] + NADPH [cytoplasm]
   Genes: SAMN02745208_00448

265. (3R)-3-Hydroxybutanoyl-[acyl-carrier-protein] hydro-lyase (R0154)
   (3R)-3-Hydroxydecanoyl-ACP [cytoplasm] + 0.0897635 prot-A0A8B4BUY0 [unknownCompartment3] → H2O [cytoplasm] + trans-Dec-2-enoyl-ACP [cytoplasm]
   Genes: SAMN02745208_02022

266. decanoyl-[acp]:NAD+ trans-2-oxidoreductase (reversible) (R0170_REV)
   H+ [cytoplasm] + NADH [cytoplasm] + trans-Dec-2-enoyl-ACP [cytoplasm] + 0.0604924 prot-A0A8B4BSM3 [unknownCompartment3] → Decanoyl-ACP [cytoplasm] + NAD [cytoplasm]
   Genes: SAMN02745208_00847

267. decanoyl-[acp]:NAD+ trans-2-oxidoreductase (R0170)
   Decanoyl-ACP [cytoplasm] + NAD [cytoplasm] + 0.0604924 prot-A0A8B4BSM3 [unknownCompartment3] → H+ [cytoplasm] + NADH [cytoplasm] + trans-Dec-2-enoyl-ACP [cytoplasm]
   Genes: SAMN02745208_00847

268. Decanoyl-[acyl-carrier protein]:malonyl-[acyl-carrier-protein] C-acyltransferase (decarboxylating) (R0171_EXP_1)
   Decanoyl-ACP [cytoplasm] + Malonyl-ACP [cytoplasm] + 41.7529 prot-A0A8B4BZY5 [unknownCompartment3] → 3-Oxododecanoyl-ACP [cytoplasm] + ACP [cytoplasm] + CO2 [cytoplasm]
   Genes: SAMN02745208_03068

269. (3R)-3-Hydroxydodecanoyl-[acyl-carrier-protein]:NADP+ oxidoreductase (reversible) (R0172_REV_EXP_1)
   3-Oxododecanoyl-ACP [cytoplasm] + H+ [cytoplasm] + NADPH [cytoplasm] + 0.0210924 prot-A0A8B4BUJ7 [unknownCompartment3] → (R)-3-Hydroxydodecanoyl-ACP [cytoplasm] + NADP [cytoplasm]
   Genes: SAMN02745208_01890

270. (3R)-3-Hydroxydodecanoyl-[acyl-carrier-protein]:NADP+ oxidoreductase (R0172_EXP_1)
   (R)-3-Hydroxydodecanoyl-ACP [cytoplasm] + NADP [cytoplasm] + 0.0210924 prot-A0A8B4BUJ7 [unknownCompartment3] → 3-Oxododecanoyl-ACP [cytoplasm] + H+ [cytoplasm] + NADPH [cytoplasm]
   Genes: SAMN02745208_01890

271. (3R)-3-Hydroxydodecanoyl-[acyl-carrier-protein]:NADP+ oxidoreductase (reversible) (R0172_REV_EXP_2)
   3-Oxododecanoyl-ACP [cytoplasm] + H+ [cytoplasm] + NADPH [cytoplasm] + 0.0206927 prot-A0A8B4BQ30 [unknownCompartment3] → (R)-3-Hydroxydodecanoyl-ACP [cytoplasm] + NADP [cytoplasm]
   Genes: SAMN02745208_00064

272. (3R)-3-Hydroxydodecanoyl-[acyl-carrier-protein]:NADP+ oxidoreductase (R0172_EXP_2)
   (R)-3-Hydroxydodecanoyl-ACP [cytoplasm] + NADP [cytoplasm] + 0.0206927 prot-A0A8B4BQ30 [unknownCompartment3] → 3-Oxododecanoyl-ACP [cytoplasm] + H+ [cytoplasm] + NADPH [cytoplasm]
   Genes: SAMN02745208_00064